AGORA2 Staphylococcus aureus M1544: Heme synthesis
Organism: Staphylococcus aureus M1544
10 reactions and 10 genes.

1. glutamate-1-semialdehyde aminotransferase, EC 5.4.3.8
   L-Glutamate 1-semialdehyde <=> 5-Amino-4-oxopentanoate  (cytosol)
   Genes: UEK_RS15215 or UEK_RS16455
   MetaNetX MNXR2422

2. Porphobilinogen Synthase, EC 4.2.1.24
   2 5-Amino-4-oxopentanoate => 2 Water + proton + Porphobilinogen  (cytosol)
   Genes: UEK_RS15220
   Rhea 24067; KEGG R00036; MetaNetX MNXR103095

3. Hydroxymethylbilane Synthase, EC 2.5.1.61, 4.3.1.8
   Water + 4 Porphobilinogen => Hydroxymethylbilane + 4 Ammonium  (cytosol)
   Genes: UEK_RS15230
   Rhea 13188; KEGG R00084; MetaNetX MNXR100658

4. Uroporphyrinogen-Iii Synthase, EC 4.2.1.75
   Hydroxymethylbilane => Water + Uroporphyrinogen III  (cytosol)
   Genes: UEK_RS15225
   KEGG R03165; MetaNetX MNXR105139

5. Uroporphyrinogen Decarboxylase (Uroporphyrinogen Iii), EC 4.1.1.37
   4 proton + Uroporphyrinogen III => 4 Carbon dioxide + Coproporphyrinogen III  (cytosol)
   Genes: UEK_RS16140
   KEGG R03197; MetaNetX MNXR105140

6. Coproporphyrinogen Oxidase (O2 Required), EC 1.3.3.3
   Coproporphyrinogen III + 2 proton + O2 => 2 Carbon dioxide + 2 Water + Protoporphyrinogen IX  (cytosol)
   Genes: UEK_RS14785
   Rhea 18260; KEGG R03220; MetaNetX MNXR96880

7. protoporphyrin hydrolase, EC 1.3.3.4
   3 O2 + 2 Protoporphyrinogen IX => 6 Water + 2 Protoporphyrin  (cytosol)
   Genes: UEK_RS16130
   MetaNetX MNXR69777

8. Ferrochelatase, Cytosol
   Fe2+ + Protoporphyrin => 2 proton + Protoheme  (cytosol)
   Genes: UEK_RS16135
   MetaNetX MNXR70157

9. Heme O synthase, EC 2.5.1.-
   Farnesyl diphosphate + Water + Protoheme => Heme O + Diphosphate  (cytosol)
   Genes: UEK_RS12195
   MetaNetX MNXR83103

10. uroporphyrinogen decarboxylase (uroporphyrinogen I), EC 4.1.1.37
   UroporphyrinogenI + 4 proton => 4 Carbon dioxide + Coproporphyrinogen I  (cytosol)
   Genes: UEK_RS16140
   MetaNetX MNXR5289